# Taurine Metabolism (SMP0381733)

Organism: Desulfovibrio piger ATCC 29098
Category: Metabolite Pathway / Metabolic
Propagated by homology from SMP0000797

## Description
Taurine enters into the cytoplasm through a taurine ATP-binding cassette (ABC) transporters. Once inside, the enzyme taurine dioxygenase encourages the interaction between taurine, oxoglutaric acid and oxygen resulting in the release of succinic acid, sulfite, aminoacetaldehyde, and carbon dioxide.